A KEGG organism pathway
Organism: Devosia ginsengisoli (Prokaryotes > Bacteria > Alphaproteobacteria > Devosia) (part 2 of 2)
Genes are placed on KEGG's reference pathway by orthology. The organism may not use every step.

Further reactions
- trans,trans-Farnesyl diphosphate <=> all-trans-Octaprenyl diphosphate. trans,trans-Farnesyl diphosphate + 5 Isopentenyl diphosphate <=> all-trans-Octaprenyl diphosphate + 5 Diphosphate (R09248, EC 2.5.1.90). Catalysed by octaprenyl-diphosphate synthase: FPZ08_01010.
- Acyl-carrier protein + Malonyl-CoA <=> Malonyl-[acyl-carrier protein]. Malonyl-CoA + Acyl-carrier protein <=> CoA + Malonyl-[acyl-carrier protein] (R01626, EC 2.3.1.39). Catalysed by [acyl-carrier-protein] S-malonyltransferase: fabD (FPZ08_03180).
- Acetyl-CoA <=> Malonyl-CoA. ATP + Acetyl-CoA + HCO3- <=> ADP + Orthophosphate + Malonyl-CoA (R00742, EC 6.4.1.2). Catalysed by acetyl-CoA carboxylase, biotin carboxylase subunit: accC (FPZ08_05045); acetyl-CoA carboxylase carboxyl transferase subunit alpha: FPZ08_13770; acetyl-CoA carboxylase carboxyl transferase subunit beta: FPZ08_17330; acetyl-CoA carboxylase biotin carboxyl carrier protein: accB (FPZ08_05050).
- Acetaldehyde <=> Acetate. Acetaldehyde + NAD+ + H2O <=> Acetate + NADH + H+ (R00710, EC 1.2.1.3). Catalysed by aldehyde dehydrogenase (NAD+): FPZ08_17855, FPZ08_20210, FPZ08_20865.
- Acetate <=> Acetyl-CoA. ATP + Acetate + CoA <=> AMP + Diphosphate + Acetyl-CoA (R00235, EC 6.2.1.1). Catalysed by acetyl-CoA synthetase: acs (FPZ08_08735).
- cis-beta-D-Glucosyl-2-hydroxycinnamate <=> cis-2-Hydroxycinnamate. cis-beta-D-Glucosyl-2-hydroxycinnamate + H2O <=> cis-2-Hydroxycinnamate + D-Glucose (R04998, EC 3.2.1.21). Catalysed by beta-glucosidase: FPZ08_13925; beta-glucosidase: FPZ08_00275.
- Acetaldehyde <=> Acetate. Acetaldehyde + NADP+ + H2O <=> Acetate + NADPH + H+ (R00711, EC 1.2.1.-). Catalysed by aldehyde dehydrogenase: FPZ08_18465.
- Malonyl-CoA <=> Dodecanoyl-[acyl-carrier protein]. Malonyl-CoA + Acetyl-CoA <=> Dodecanoyl-[acyl-carrier protein] (R11671). Catalysed by 3-oxoacyl-[acyl-carrier protein] reductase: fabG (FPZ08_03185); [acyl-carrier-protein] S-malonyltransferase: fabD.
- L-Aspartate <=> Oxaloacetate. L-Aspartate + 2-Oxoglutarate <=> Oxaloacetate + L-Glutamate (R00355, EC 2.6.1.1). Catalysed by aspartate aminotransferase: FPZ08_09320.
- Oxaloacetate <=> Phosphoenolpyruvate. ATP + Oxaloacetate <=> ADP + Phosphoenolpyruvate + CO2 (R00341, EC 4.1.1.49). Catalysed by phosphoenolpyruvate carboxykinase (ATP): pckA (FPZ08_18360).
- Phosphoenolpyruvate + Glycerone <=> Pyruvate + Glycerone phosphate (R01012, EC 2.7.1.121). Catalysed by phosphoenolpyruvate---glycerone phosphotransferase subunit DhaK: FPZ08_01390.
- Pyruvate <=> Phosphoenolpyruvate. ATP + Pyruvate <=> ADP + Phosphoenolpyruvate (R00200, EC 2.7.1.40). Catalysed by pyruvate kinase: pyk (FPZ08_12315).
- Pyruvate <=> Acetyl-CoA. Pyruvate + CoA + NAD+ <=> Acetyl-CoA + CO2 + NADH + H+ (R00209, EC 1.2.1.104). Catalysed by pyruvate dehydrogenase E1 component subunit alpha: pdhA (FPZ08_05630); pyruvate dehydrogenase E1 component subunit beta: FPZ08_05620; pyruvate dehydrogenase E1 component: FPZ08_09505; dihydrolipoyl dehydrogenase: lpdA, FPZ08_10930; pyruvate dehydrogenase E2 component (dihydrolipoyllysine-residue acetyltransferase): FPZ08_05615.
- 4-Coumarate <=> 4-Hydroxystyrene. 4-Coumarate <=> 4-Hydroxystyrene + CO2 (R02952, EC 4.1.1.102). Catalysed by flavin prenyltransferase: FPZ08_15330.
- Sinapyl alcohol <=> Syringyl lignin (R03919, EC 1.11.1.21). Catalysed by catalase-peroxidase: katG (FPZ08_09210).
- L-Tyrosine <=> 3-(4-Hydroxyphenyl)pyruvate. L-Tyrosine + 2-Oxoglutarate <=> 3-(4-Hydroxyphenyl)pyruvate + L-Glutamate (R00734, EC 2.6.1.1, 2.6.1.9). Catalysed by aspartate aminotransferase: FPZ08_09320; histidinol-phosphate aminotransferase: FPZ08_08780, FPZ08_14120.
- Coniferyl alcohol <=> Guaiacyl lignin (R02596, EC 1.11.1.21). Catalysed by catalase-peroxidase: katG.
- 4-Coumaryl alcohol <=> p-Hydroxyphenyl lignin (R04007, EC 1.11.1.21). Catalysed by catalase-peroxidase: katG.
- Dimethylallyl diphosphate <=> tRNA containing 6-isopentenyladenosine. Dimethylallyl diphosphate + tRNA adenine <=> Diphosphate + tRNA containing 6-isopentenyladenosine (R01122, EC 2.5.1.75). Catalysed by tRNA dimethylallyltransferase: miaA (FPZ08_08920).
- Dimethylallyl diphosphate <=> 1-Hydroxy-2-methyl-2-butenyl 4-diphosphate. Dimethylallyl diphosphate + 2 Oxidized ferredoxin + H2O <=> 1-Hydroxy-2-methyl-2-butenyl 4-diphosphate + 2 Reduced ferredoxin + 2 H+ (R08210, EC 1.17.7.4). Catalysed by 4-hydroxy-3-methylbut-2-en-1-yl diphosphate reductase: ispH.
- Menaquinone <=> Menaquinol. Menaquinone + H+ + NADH <=> Menaquinol + NAD+ (R02964, EC 1.6.5.2). Catalysed by NAD(P)H dehydrogenase (quinone): FPZ08_04595.
- Isochorismate <=> Salicylate. Isochorismate <=> Salicylate + Pyruvate (R06602, EC 4.2.99.21). Catalysed by isochorismate pyruvate lyase: FPZ08_05740.
- Phylloquinol <=> Phylloquinone. Phylloquinone + NADH + H+ <=> Phylloquinol + NAD+ (R03816, EC 1.6.5.2). Catalysed by NAD(P)H dehydrogenase (quinone): FPZ08_04595.
- 2-Oxoglutarate <=> Succinyl-CoA. 2-Oxoglutarate + CoA + NAD+ <=> Succinyl-CoA + CO2 + NADH + H+ (R08549, EC 1.2.1.105). Catalysed by 2-oxoglutarate dehydrogenase E1 component: FPZ08_10955; dihydrolipoyl dehydrogenase: lpdA, FPZ08_10930; 2-oxoglutarate dehydrogenase E2 component (dihydrolipoamide succinyltransferase): odhB (FPZ08_10950).
- L-Glutamate <=> 2-Oxoglutarate. 2 L-Glutamate + NADP+ <=> L-Glutamine + 2-Oxoglutarate + NADPH + H+ (R00114, EC 1.4.1.13). Catalysed by glutamate synthase (NADPH) large chain: gltB (FPZ08_12675); glutamate synthase (NADPH) small chain: FPZ08_12680.
- L-Glutamate <=> L-Glutamyl 5-phosphate. ATP + L-Glutamate <=> ADP + L-Glutamyl 5-phosphate (R00239, EC 2.7.2.11). Catalysed by glutamate 5-kinase: FPZ08_15495.
- L-Glutamate <=> N-Acetyl-L-glutamate. Acetyl-CoA + L-Glutamate <=> CoA + N-Acetyl-L-glutamate (R00259, EC 2.3.1.1). Catalysed by glutamate N-acetyltransferase / amino-acid N-acetyltransferase: argJ (FPZ08_13805).
- N-Acetyl-L-glutamate <=> N-Acetyl-L-glutamate 5-phosphate. ATP + N-Acetyl-L-glutamate <=> ADP + N-Acetyl-L-glutamate 5-phosphate (R02649, EC 2.7.2.8). Catalysed by acetylglutamate kinase: argB (FPZ08_19220).
- Uroporphyrinogen I <=> Coproporphyrinogen I. Uroporphyrinogen I <=> Coproporphyrinogen I + 4 CO2 (R04972, EC 4.1.1.37). Catalysed by uroporphyrinogen decarboxylase: FPZ08_16330.
- Heme <=> Heme O. Heme + H2O + trans,trans-Farnesyl diphosphate <=> Heme O + Diphosphate (R07411, EC 2.5.1.141). Catalysed by heme o synthase: FPZ08_00770.
- Heme O <=> Heme A. Heme O + H2O + 2 Acceptor <=> Heme A + 2 Reduced acceptor (R07412, EC 1.17.99.9). Catalysed by heme a synthase: FPZ08_04085.
- 3-Phospho-D-glycerate <=> 3-Phospho-D-glyceroyl phosphate. ATP + 3-Phospho-D-glycerate <=> ADP + 3-Phospho-D-glyceroyl phosphate (R01512, EC 2.7.2.3). Catalysed by phosphoglycerate kinase: FPZ08_11940.
- 3-Phospho-D-glycerate <=> 3-Phosphonooxypyruvate. 3-Phospho-D-glycerate + NAD+ <=> 3-Phosphonooxypyruvate + NADH + H+ (R01513, EC 1.1.1.95). Catalysed by D-3-phosphoglycerate dehydrogenase / 2-oxoglutarate reductase: FPZ08_01345, FPZ08_11590, FPZ08_18835.
- L-Serine <=> Pyruvate. L-Serine <=> Pyruvate + Ammonia (R00220, EC 4.3.1.17, 4.3.1.19). Catalysed by L-serine dehydratase: FPZ08_13120; threonine dehydratase: eutB (FPZ08_18125), ilvA (FPZ08_19185).
- L-Serine <=> O-Phospho-L-serine. O-Phospho-L-serine + H2O <=> L-Serine + Orthophosphate (R00582, EC 3.1.3.3). Catalysed by phosphoserine phosphatase: serB (FPZ08_08925).
- O-Phospho-L-serine <=> 3-Phosphonooxypyruvate. O-Phospho-L-serine + 2-Oxoglutarate <=> 3-Phosphonooxypyruvate + L-Glutamate (R04173, EC 2.6.1.52). Catalysed by phosphoserine aminotransferase: FPZ08_11595.
- L-Cystathionine <=> L-Homocysteine. L-Cystathionine + H2O <=> L-Homocysteine + Ammonia + Pyruvate (R01286, EC 4.4.1.13). Catalysed by cysteine-S-conjugate beta-lyase: metC (FPZ08_04325).
- L-Homocysteine <=> L-Methionine. 5-Methyltetrahydrofolate + L-Homocysteine <=> Tetrahydrofolate + L-Methionine (R00946, EC 2.1.1.13). Catalysed by 5-methyltetrahydrofolate--homocysteine methyltransferase: metH (FPZ08_05275).
- 2-(2'-Methylthio)ethylmalic acid <=> 3-(2'-Methylthio)ethylmalic acid (R08620, EC 4.2.1.170). Catalysed by 3-isopropylmalate/(R)-2-methylmalate dehydratase large subunit: FPZ08_14625, leuC.
- 2-Oxo-5-methylthiopentanoic acid <=> Homomethionine. 2-Oxo-5-methylthiopentanoic acid + L-Amino acid <=> Homomethionine + 2-Oxo acid (R08622, EC 2.6.1.-). Catalysed by branched-chain amino acid aminotransferase: FPZ08_09580, FPZ08_09995.
- D-Glycerate <=> 2-Phospho-D-glycerate. D-Glycerate + ATP <=> 2-Phospho-D-glycerate + ADP (R08572, EC 2.7.1.165). Catalysed by glycerate 2-kinase: FPZ08_18245.
- 2-Phospho-D-glycerate <=> Phosphoenolpyruvate. 2-Phospho-D-glycerate <=> Phosphoenolpyruvate + H2O (R00658, EC 4.2.1.11). Catalysed by enolase 1/2/3: FPZ08_05235.
- 2-Phospho-D-glycerate <=> 3-Phospho-D-glycerate (R01518, EC 5.4.2.11). Catalysed by 2,3-bisphosphoglycerate-dependent phosphoglycerate mutase: FPZ08_16445.
- Ammonia <=> L-Glutamine. L-Glutamine + H2O <=> L-Glutamate + Ammonia (R00256, EC 3.5.1.2, 6.3.5.5). Catalysed by carbamoyl-phosphate synthase large subunit: carB; carbamoyl-phosphate synthase small subunit: carA; phosphoribosylformylglycinamidine synthase subunit PurQ / glutaminase: purQ (FPZ08_08185).
- L-Proline <=> (S)-1-Pyrroline-5-carboxylate. L-Proline + NAD+ <=> (S)-1-Pyrroline-5-carboxylate + NADH + H+ (R01248, EC 1.5.1.2). Catalysed by pyrroline-5-carboxylate reductase: FPZ08_10055.
- L-Proline <=> (S)-1-Pyrroline-5-carboxylate. L-Proline + NADP+ <=> (S)-1-Pyrroline-5-carboxylate + NADPH + H+ (R01251, EC 1.5.1.2). Catalysed by pyrroline-5-carboxylate reductase: FPZ08_10055.
- L-Proline <=> (S)-1-Pyrroline-5-carboxylate. L-Proline + Quinone <=> (S)-1-Pyrroline-5-carboxylate + Hydroquinone (R01253, EC 1.5.5.2). Catalysed by RHH-type transcriptional regulator, proline utilization regulon repressor / proline dehydrogenase / delta 1-pyrroline-5-carboxylate dehydrogenase: putA (FPZ08_02580).
- ATP + Glycerol <=> ADP + sn-Glycerol 3-phosphate (R00847, EC 2.7.1.30). Catalysed by glycerol kinase: glpK (FPZ08_00170), FPZ08_12215.
- Links D-Glyceraldehyde and D-Glycerate. D-Glyceraldehyde + NAD+ + H2O <=> D-Glycerate + NADH + H+ (R01752, EC 1.2.1.3). Catalysed by aldehyde dehydrogenase (NAD+): FPZ08_17855, FPZ08_20210, FPZ08_20865.
- Phosphatidate <=> CDP-diacylglycerol. CTP + Phosphatidate <=> Diphosphate + CDP-diacylglycerol (R01799, EC 2.7.7.41). Catalysed by phosphatidate cytidylyltransferase: FPZ08_06255, FPZ08_06260.
- Phosphatidate <=> 1-Acyl-sn-glycerol 3-phosphate. Phosphatidate + CoA <=> 1-Acyl-sn-glycerol 3-phosphate + Acyl-CoA (R02241, EC 2.3.1.51). Catalysed by 1-acyl-sn-glycerol-3-phosphate acyltransferase: FPZ08_14075.
- ADP <=> ATP. ATP + NDP <=> ADP + Nucleoside triphosphate (R00331, EC 2.7.4.6). Catalysed by nucleoside-diphosphate kinase: FPZ08_03295.
- L-Glutamate 5-semialdehyde <=> L-Glutamyl 5-phosphate. L-Glutamate 5-semialdehyde + Orthophosphate + NADP+ <=> L-Glutamyl 5-phosphate + NADPH + H+ (R03313, EC 1.2.1.41). Catalysed by glutamate-5-semialdehyde dehydrogenase: FPZ08_15500.
- N-Acetyl-L-glutamate 5-semialdehyde <=> N-Acetyl-L-glutamate 5-phosphate. N-Acetyl-L-glutamate 5-semialdehyde + Orthophosphate + NADP+ <=> N-Acetyl-L-glutamate 5-phosphate + NADPH + H+ (R03443, EC 1.2.1.38). Catalysed by N-acetyl-gamma-glutamyl-phosphate reductase: argC (FPZ08_15785).
- L-Ornithine <=> Putrescine. L-Ornithine <=> Putrescine + CO2 (R00670, EC 4.1.1.17). Catalysed by ornithine decarboxylase: FPZ08_06585.
- L-Ornithine <=> L-Proline. L-Ornithine <=> L-Proline + Ammonia (R00671, EC 4.3.1.12). Catalysed by ornithine cyclodeaminase: FPZ08_06065.
- sn-Glycerol 3-phosphate <=> Glycerone phosphate. sn-Glycerol 3-phosphate + NAD+ <=> Glycerone phosphate + NADH + H+ (R00842, EC 1.1.1.94). Catalysed by glycerol-3-phosphate dehydrogenase (NAD(P)+): FPZ08_15905.
- sn-Glycerol 3-phosphate <=> Glycerone phosphate. sn-Glycerol 3-phosphate + NADP+ <=> Glycerone phosphate + NADPH + H+ (R00844, EC 1.1.1.94). Catalysed by glycerol-3-phosphate dehydrogenase (NAD(P)+): FPZ08_15905.
- sn-Glycerol 3-phosphate <=> Glycerone phosphate. sn-Glycerol 3-phosphate + FAD <=> Glycerone phosphate + FADH2 (R00848, EC 1.1.5.3). Catalysed by glycerol-3-phosphate dehydrogenase: FPZ08_00175.
- sn-Glycerol 3-phosphate <=> 1-Acyl-sn-glycerol 3-phosphate. Acyl phosphate + sn-Glycerol 3-phosphate <=> 1-Acyl-sn-glycerol 3-phosphate + Orthophosphate (R12241, EC 2.3.1.275). Catalysed by acyl phosphate:glycerol-3-phosphate acyltransferase: plsY (FPZ08_05805).
- D-Ribulose 5-phosphate <=> D-Xylulose 5-phosphate (R01529, EC 5.1.3.1). Catalysed by ribulose-phosphate 3-epimerase: FPZ08_07720.
- 2-Polyprenyl-6-methoxyphenol <=> 2-Polyprenyl-6-methoxy-1,4-benzoquinone. 2-Polyprenyl-6-methoxyphenol + Oxygen <=> 2-Polyprenyl-6-methoxy-1,4-benzoquinone + H2O (R08773, EC 1.14.13.-). Catalysed by 2-octaprenyl-6-methoxyphenol hydroxylase: FPZ08_04780, FPZ08_17885.
- 2-Polyprenyl-6-methoxy-1,4-benzoquinone <=> 2-Polyprenyl-3-methyl-6-methoxy-1,4-benzoquinone. 2-Polyprenyl-6-methoxy-1,4-benzoquinone + S-Adenosyl-L-methionine <=> 2-Polyprenyl-3-methyl-6-methoxy-1,4-benzoquinone + S-Adenosyl-L-homocysteine (R08774). Catalysed by demethylmenaquinone methyltransferase / 2-methoxy-6-polyprenyl-1,4-benzoquinol methylase: ubiE.
- D-Fructose 1,6-bisphosphate <=> Glycerone phosphate + D-Glyceraldehyde 3-phosphate (R01068, EC 4.1.2.13). Catalysed by fructose-bisphosphate aldolase, class I: FPZ08_11960.
- D-Glyceraldehyde 3-phosphate <=> Glycerone phosphate (R01015, EC 5.3.1.1). Catalysed by triosephosphate isomerase (TIM): FPZ08_05210.
- D-Glyceraldehyde 3-phosphate + D-Fructose 6-phosphate <=> D-Erythrose 4-phosphate + D-Xylulose 5-phosphate. D-Fructose 6-phosphate + D-Glyceraldehyde 3-phosphate <=> D-Erythrose 4-phosphate + D-Xylulose 5-phosphate (R01067, EC 2.2.1.1). Catalysed by transketolase: tkt (FPZ08_11915), FPZ08_12220, FPZ08_12225.
- D-Glyceraldehyde 3-phosphate + Sedoheptulose 7-phosphate <=> D-Xylulose 5-phosphate + D-Ribose 5-phosphate. Sedoheptulose 7-phosphate + D-Glyceraldehyde 3-phosphate <=> D-Ribose 5-phosphate + D-Xylulose 5-phosphate (R01641, EC 2.2.1.1). Catalysed by transketolase: tkt, FPZ08_12220, FPZ08_12225.
- D-Ribose 5-phosphate <=> 5-Phospho-alpha-D-ribose 1-diphosphate. ATP + D-Ribose 5-phosphate <=> AMP + 5-Phospho-alpha-D-ribose 1-diphosphate (R01049, EC 2.7.6.1). Catalysed by ribose-phosphate pyrophosphokinase: FPZ08_10090.
- D-Ribose 5-phosphate <=> D-Ribulose 5-phosphate (R01056, EC 5.3.1.6). Catalysed by ribose 5-phosphate isomerase A: rpiA (FPZ08_02360).
- D-Glyceraldehyde 3-phosphate + Sedoheptulose 7-phosphate <=> D-Erythrose 4-phosphate + D-Fructose 6-phosphate. Sedoheptulose 7-phosphate + D-Glyceraldehyde 3-phosphate <=> D-Erythrose 4-phosphate + D-Fructose 6-phosphate (R08575, EC 2.2.1.2). Catalysed by transaldolase: fsa (FPZ08_00265).
- D-Fructose 6-phosphate <=> D-Fructose 1,6-bisphosphate. D-Fructose 1,6-bisphosphate + H2O <=> D-Fructose 6-phosphate + Orthophosphate (R00762, EC 3.1.3.11). Catalysed by fructose-1,6-bisphosphatase I: FPZ08_02485; fructose-1,6-bisphosphatase II / sedoheptulose-1,7-bisphosphatase: glpX (FPZ08_04155).
- 2-Oxoadipate <=> Glutaryl-CoA. 2-Oxoadipate + CoA + NAD+ <=> Glutaryl-CoA + CO2 + NADH + H+ (R01933, EC 1.2.1.-). Catalysed by dihydrolipoyl dehydrogenase: lpdA, FPZ08_10930; 2-oxoglutarate dehydrogenase E2 component (dihydrolipoamide succinyltransferase): odhB.
- Deacetylcephalosporin C <=> Cephalosporin C. Cephalosporin C + H2O <=> Deacetylcephalosporin C + Acetate (R03062, EC 3.1.1.41). Catalysed by cephalosporin-C deacetylase: FPZ08_11155.
- Indole <=> L-Tryptophan. L-Serine + Indole <=> L-Tryptophan + H2O (R00674, EC 4.2.1.20). Catalysed by tryptophan synthase alpha chain: FPZ08_17340; tryptophan synthase beta chain: trpB.
- L-Arginine <=> Urea + L-Ornithine. L-Arginine + H2O <=> L-Ornithine + Urea (R00551, EC 3.5.3.1). Catalysed by arginase: rocF (FPZ08_06060).
- Propanoyl-CoA <=> (S)-Methylmalonyl-CoA. ATP + Propanoyl-CoA + HCO3- <=> ADP + Orthophosphate + (S)-Methylmalonyl-CoA (R01859, EC 6.4.1.3). Catalysed by propionyl-CoA carboxylase alpha subunit: FPZ08_18325; propionyl-CoA carboxylase beta subunit: FPZ08_18330.
- Prephenate <=> 3-(4-Hydroxyphenyl)pyruvate. Prephenate + NAD+ <=> 3-(4-Hydroxyphenyl)pyruvate + CO2 + NADH + H+ (R01728, EC 1.3.1.12). Catalysed by cyclohexadieny/prephenate dehydrogenase: FPZ08_14125.
- Isocitrate <=> Oxalosuccinate. Isocitrate + NADP+ <=> Oxalosuccinate + NADPH + H+ (R01899, EC 1.1.1.42). Catalysed by isocitrate dehydrogenase: FPZ08_08325.
- Oxalosuccinate <=> 2-Oxoglutarate. Oxalosuccinate <=> 2-Oxoglutarate + CO2 (R00268, EC 1.1.1.42). Catalysed by isocitrate dehydrogenase: FPZ08_08325.
- (S)-Malate <=> Fumarate. (S)-Malate <=> Fumarate + H2O (R01082, EC 4.2.1.2). Catalysed by fumarate hydratase subunit alpha: FPZ08_14615; fumarate hydratase subunit beta: FPZ08_14620; fumarate hydratase, class II: fumC (FPZ08_14090).
- D-Glucose 1-phosphate <=> alpha-D-Glucose 6-phosphate (R00959, EC 5.4.2.2). Catalysed by phosphoglucomutase: FPZ08_09665.
- alpha-D-Glucose 6-phosphate <=> beta-D-Glucose 6-phosphate (R02739, EC 5.3.1.9). Catalysed by glucose-6-phosphate isomerase: FPZ08_04705.
- 6-Phospho-D-gluconate <=> D-Ribulose 5-phosphate. 6-Phospho-D-gluconate + NADP+ <=> D-Ribulose 5-phosphate + CO2 + NADPH + H+ (R01528, EC 1.1.1.44). Catalysed by 6-phosphogluconate dehydrogenase: gndA (FPZ08_07605).
- 6-Phospho-D-gluconate <=> D-Ribulose 5-phosphate. 6-Phospho-D-gluconate + NAD+ <=> D-Ribulose 5-phosphate + CO2 + NADH + H+ (R10221, EC 1.1.1.343). Catalysed by 6-phosphogluconate dehydrogenase: gndA.
- alpha-D-Glucose 6-phosphate <=> beta-D-Fructose 6-phosphate (R02740, EC 5.3.1.9). Catalysed by glucose-6-phosphate isomerase: FPZ08_04705.
- alpha-D-Glucose 6-phosphate <=> D-Fructose 6-phosphate (R13199, EC 5.3.1.9). Catalysed by glucose-6-phosphate isomerase: FPZ08_04705.
- D-Glucose 1-phosphate <=> D-Glucose 6-phosphate (R08639, EC 5.4.2.2). Catalysed by phosphoglucomutase: FPZ08_09665.
- D-Glucose 6-phosphate <=> D-Glucose. ATP + D-Glucose <=> ADP + D-Glucose 6-phosphate (R00299, EC 2.7.1.2). Catalysed by glucokinase: FPZ08_19110.
- D-Glucono-1,5-lactone <=> D-Gluconic acid. D-Glucono-1,5-lactone + H2O <=> D-Gluconic acid (R01519, EC 3.1.1.17). Catalysed by gluconolactonase: FPZ08_12820.
- D-Gluconic acid <=> 6-Phospho-D-gluconate. ATP + D-Gluconic acid <=> ADP + 6-Phospho-D-gluconate (R01737, EC 2.7.1.12). Catalysed by gluconokinase: FPZ08_07615.
- D-Glucose <=> D-Glucono-1,5-lactone. D-Glucose + Ubiquinone <=> D-Glucono-1,5-lactone + Ubiquinol (R06620, EC 1.1.5.2). Catalysed by quinoprotein glucose dehydrogenase: FPZ08_03175, FPZ08_07880.
- D-Glucose 6-phosphate <=> D-Fructose 6-phosphate (R00771, EC 5.3.1.9). Catalysed by glucose-6-phosphate isomerase: FPZ08_04705.
- 1D-myo-Inositol 3-phosphate <=> myo-Inositol. 1D-myo-Inositol 3-phosphate + H2O <=> myo-Inositol + Orthophosphate (R01187, EC 3.1.3.25). Catalysed by myo-inositol-1(or 4)-monophosphatase: FPZ08_00705, FPZ08_03610, FPZ08_11980, FPZ08_18800.
- myo-Inositol <=> 2,4,6/3,5-Pentahydroxycyclohexanone. myo-Inositol + NAD+ <=> 2,4,6/3,5-Pentahydroxycyclohexanone + NADH + H+ (R01183, EC 1.1.1.18). Catalysed by myo-inositol 2-dehydrogenase / D-chiro-inositol 1-dehydrogenase: iolG (FPZ08_03895).
- Starch <=> D-Glucose 1-phosphate. Starch + Orthophosphate <=> Amylose + D-Glucose 1-phosphate (R02111, EC 2.4.1.1). Catalysed by glycogen phosphorylase: FPZ08_09685.
- L-Homoserine <=> O-Succinyl-L-homoserine. Succinyl-CoA + L-Homoserine <=> CoA + O-Succinyl-L-homoserine (R01777, EC 2.3.1.46). Catalysed by homoserine O-succinyltransferase/O-acetyltransferase: FPZ08_08610.
- Succinate <=> Succinyl-CoA. ATP + Succinate + CoA <=> ADP + Orthophosphate + Succinyl-CoA (R00405, EC 6.2.1.5). Catalysed by succinyl-CoA synthetase beta subunit: sucC (FPZ08_10970).
- Succinate <=> Fumarate. Quinone + Succinate <=> Hydroquinone + Fumarate (R02164, EC 1.3.5.1). Catalysed by succinate dehydrogenase flavoprotein subunit: FPZ08_15650; succinate dehydrogenase iron-sulfur subunit: FPZ08_15640; succinate dehydrogenase cytochrome b subunit: sdhC (FPZ08_15660); succinate dehydrogenase membrane anchor subunit: sdhD (FPZ08_15655).
- L-Threonine <=> Glycine. L-Threonine <=> Glycine + Acetaldehyde (R00751, EC 4.1.2.48). Catalysed by threonine aldolase: ltaE (FPZ08_10035).
- L-Threonine <=> 2-Oxobutanoate. L-Threonine <=> 2-Oxobutanoate + Ammonia (R00996, EC 4.3.1.19). Catalysed by threonine dehydratase: eutB, ilvA.
- Fe-coproporphyrin III <=> Coproporphyrin III. Fe-coproporphyrin III + 2 H+ <=> Coproporphyrin III + Fe2+ (R11329, EC 4.99.1.9). Catalysed by protoporphyrin/coproporphyrin ferrochelatase: FPZ08_09515.
- Aminofructose 6-phosphate <=> Iminoerythrose 4-phosphate. Aminofructose 6-phosphate + D-Ribose 5-phosphate <=> Iminoerythrose 4-phosphate + Sedoheptulose 7-phosphate (R06590, EC 2.2.1.1). Catalysed by transketolase: tkt, FPZ08_12220, FPZ08_12225.
- AMP <=> ADP. ATP + AMP <=> 2 ADP (R00127, EC 2.7.4.3). Catalysed by adenylate kinase: FPZ08_06625.
- IMP <=> 1-(5'-Phosphoribosyl)-5-formamido-4-imidazolecarboxamide. IMP + H2O <=> 1-(5'-Phosphoribosyl)-5-formamido-4-imidazolecarboxamide (R01127, EC 3.5.4.10). Catalysed by phosphoribosylaminoimidazolecarboxamide formyltransferase / IMP cyclohydrolase: purH (FPZ08_16205).
- IMP <=> Xanthosine 5'-phosphate. IMP + NAD+ + H2O <=> Xanthosine 5'-phosphate + NADH + H+ (R01130, EC 1.1.1.205). Catalysed by IMP dehydrogenase: guaB (FPZ08_03035).
- Xanthosine 5'-phosphate <=> Xanthine. Xanthosine 5'-phosphate + Diphosphate <=> Xanthine + 5-Phospho-alpha-D-ribose 1-diphosphate (R02142, EC 2.4.2.22, 2.4.2.8). Catalysed by hypoxanthine phosphoribosyltransferase: hpt (FPZ08_12685); xanthine phosphoribosyltransferase: FPZ08_07685.
- Xanthosine 5'-phosphate <=> Xanthosine. Xanthosine 5'-phosphate + H2O <=> Xanthosine + Orthophosphate (R02719, EC 3.1.3.5). Catalysed by 5'/3'-nucleotidase: surE (FPZ08_04515); 5'-nucleotidase / UDP-sugar diphosphatase: FPZ08_10535.
- Xanthosine <=> Xanthine. Xanthosine + Orthophosphate <=> Xanthine + alpha-D-Ribose 1-phosphate (R02297, EC 2.4.2.1). Catalysed by purine-nucleoside phosphorylase: FPZ08_20855; purine-nucleoside phosphorylase: deoD (FPZ08_15795).
- Sulfate <=> Adenylyl sulfate. ATP + Sulfate <=> Diphosphate + Adenylyl sulfate (R00529, EC 2.7.7.4). Catalysed by bifunctional enzyme CysN/CysC: cysN (FPZ08_08110); sulfate adenylyltransferase subunit 2: cysD (FPZ08_08115).
- N-Acetylornithine <=> L-Ornithine. N-Acetylornithine + H2O <=> Acetate + L-Ornithine (R00669, EC 3.5.1.16). Catalysed by acetylornithine deacetylase: argE (FPZ08_18110).
- Ethanol <=> Acetaldehyde. Ethanol + NAD+ <=> Acetaldehyde + NADH + H+ (R00754, EC 1.1.1.1). Catalysed by S-(hydroxymethyl)glutathione dehydrogenase / alcohol dehydrogenase: FPZ08_07350.
- 5-Phosphoribosylamine <=> 5-Phospho-alpha-D-ribose 1-diphosphate. 5-Phosphoribosylamine + Diphosphate + L-Glutamate <=> L-Glutamine + 5-Phospho-alpha-D-ribose 1-diphosphate + H2O (R01072, EC 2.4.2.14). Catalysed by amidophosphoribosyltransferase: FPZ08_03110.
- L-Leucine <=> 4-Methyl-2-oxopentanoate. L-Leucine + 2-Oxoglutarate <=> 4-Methyl-2-oxopentanoate + L-Glutamate (R01090, EC 2.6.1.42). Catalysed by branched-chain amino acid aminotransferase: FPZ08_09580, FPZ08_09995.
- Butanoyl-CoA <=> Crotonoyl-CoA. Butanoyl-CoA + NAD+ <=> Crotonoyl-CoA + NADH + H+ (R01171, EC 1.3.1.44). Catalysed by enoyl-[acyl-carrier protein] reductase / trans-2-enoyl-CoA reductase (NAD+): FPZ08_10595.
- alpha-D-Glucose <=> beta-D-Glucose (R01602, EC 5.1.3.3). Catalysed by aldose 1-epimerase: FPZ08_15000, FPZ08_16670.
- beta-D-Glucose <=> beta-D-Glucose 6-phosphate. ATP + beta-D-Glucose <=> ADP + beta-D-Glucose 6-phosphate (R01600, EC 2.7.1.2). Catalysed by glucokinase: FPZ08_19110.
- Apo-[acyl-carrier protein] <=> Acyl-carrier protein. CoA + Apo-[acyl-carrier protein] <=> Adenosine 3',5'-bisphosphate + Acyl-carrier protein (R01625, EC 2.7.8.7). Catalysed by holo-[acyl-carrier protein] synthase: FPZ08_03735.
- alpha-D-Glucose <=> alpha-D-Glucose 6-phosphate. ATP + alpha-D-Glucose <=> ADP + alpha-D-Glucose 6-phosphate (R01786, EC 2.7.1.2). Catalysed by glucokinase: FPZ08_19110.
- (S)-3-Hydroxybutanoyl-CoA <=> Acetoacetyl-CoA. (S)-3-Hydroxybutanoyl-CoA + NAD+ <=> Acetoacetyl-CoA + NADH + H+ (R01975, EC 1.1.1.35). Catalysed by 3-hydroxyacyl-CoA dehydrogenase / enoyl-CoA hydratase / 3-hydroxybutyryl-CoA epimerase: FPZ08_12380.
- N-Acetylornithine <=> N-Acetyl-L-glutamate 5-semialdehyde. N-Acetylornithine + 2-Oxoglutarate <=> N-Acetyl-L-glutamate 5-semialdehyde + L-Glutamate (R02283, EC 2.6.1.11). Catalysed by acetylornithine/N-succinyldiaminopimelate aminotransferase: FPZ08_21240.
- Prunasin <=> Mandelonitrile. Prunasin + H2O <=> Mandelonitrile + D-Glucose (R02558, EC 3.2.1.21). Catalysed by beta-glucosidase: FPZ08_13925; beta-glucosidase: FPZ08_00275.
- Prunasin <=> Amygdalin. Prunasin + D-Glucose <=> Amygdalin + H2O (R02985, EC 3.2.1.21). Catalysed by beta-glucosidase: FPZ08_13925; beta-glucosidase: FPZ08_00275.
- (S)-3-Hydroxybutanoyl-CoA <=> Crotonoyl-CoA. (S)-3-Hydroxybutanoyl-CoA <=> Crotonoyl-CoA + H2O (R03026, EC 4.2.1.150, 4.2.1.17). Catalysed by short-chain-enoyl-CoA hydratase: FPZ08_13345, FPZ08_14735; 3-hydroxyacyl-CoA dehydrogenase / enoyl-CoA hydratase / 3-hydroxybutyryl-CoA epimerase: FPZ08_12380.
- 5-Phosphoribosylamine <=> 5'-Phosphoribosylglycinamide. ATP + 5-Phosphoribosylamine + Glycine <=> ADP + Orthophosphate + 5'-Phosphoribosylglycinamide (R04144, EC 6.3.4.13). Catalysed by phosphoribosylamine---glycine ligase: purD (FPZ08_00660).
- 5'-Phosphoribosylglycinamide <=> 5'-Phosphoribosyl-N-formylglycinamide. 10-Formyltetrahydrofolate + 5'-Phosphoribosylglycinamide <=> Tetrahydrofolate + 5'-Phosphoribosyl-N-formylglycinamide (R04325, EC 2.1.2.2). Catalysed by phosphoribosylglycinamide formyltransferase 1: FPZ08_05705.
- 5'-Phosphoribosyl-N-formylglycinamide <=> 2-(Formamido)-N1-(5'-phosphoribosyl)acetamidine. ATP + 5'-Phosphoribosyl-N-formylglycinamide + L-Glutamine + H2O <=> ADP + Orthophosphate + 2-(Formamido)-N1-(5'-phosphoribosyl)acetamidine + L-Glutamate (R04463, EC 6.3.5.3). Catalysed by phosphoribosylformylglycinamidine synthase subunit PurS: purS (FPZ08_07760); phosphoribosylformylglycinamidine synthase subunit PurQ / glutaminase: purQ; phosphoribosylformylglycinamidine synthase subunit PurL: purL (FPZ08_08195).
- 2-(Formamido)-N1-(5'-phosphoribosyl)acetamidine <=> Aminoimidazole ribotide. ATP + 2-(Formamido)-N1-(5'-phosphoribosyl)acetamidine <=> ADP + Orthophosphate + Aminoimidazole ribotide (R04208, EC 6.3.3.1). Catalysed by phosphoribosylformylglycinamidine cyclo-ligase: FPZ08_05700.
- Aminoimidazole ribotide <=> 5-Carboxyamino-1-(5-phospho-D-ribosyl)imidazole. ATP + Aminoimidazole ribotide + HCO3- <=> ADP + Orthophosphate + 5-Carboxyamino-1-(5-phospho-D-ribosyl)imidazole (R07404, EC 6.3.4.18). Catalysed by 5-(carboxyamino)imidazole ribonucleotide synthase: FPZ08_12070.
- 5-Carboxyamino-1-(5-phospho-D-ribosyl)imidazole <=> 1-(5-Phospho-D-ribosyl)-5-amino-4-imidazolecarboxylate (R07405, EC 5.4.99.18). Catalysed by 5-(carboxyamino)imidazole ribonucleotide mutase: purE (FPZ08_12065).
- 1-(5-Phospho-D-ribosyl)-5-amino-4-imidazolecarboxylate <=> 1-(5'-Phosphoribosyl)-5-amino-4-(N-succinocarboxamide)-imidazole. ATP + 1-(5-Phospho-D-ribosyl)-5-amino-4-imidazolecarboxylate + L-Aspartate <=> ADP + Orthophosphate + 1-(5'-Phosphoribosyl)-5-amino-4-(N-succinocarboxamide)-imidazole (R04591, EC 6.3.2.6). Catalysed by phosphoribosylaminoimidazole-succinocarboxamide synthase: FPZ08_07755.
- 1-(5'-Phosphoribosyl)-5-amino-4-(N-succinocarboxamide)-imidazole <=> 1-(5'-Phosphoribosyl)-5-amino-4-imidazolecarboxamide. 1-(5'-Phosphoribosyl)-5-amino-4-(N-succinocarboxamide)-imidazole <=> Fumarate + 1-(5'-Phosphoribosyl)-5-amino-4-imidazolecarboxamide (R04559, EC 4.3.2.2). Catalysed by adenylosuccinate lyase: FPZ08_07725.
- 1-(5'-Phosphoribosyl)-5-amino-4-imidazolecarboxamide <=> 1-(5'-Phosphoribosyl)-5-formamido-4-imidazolecarboxamide. 10-Formyltetrahydrofolate + 1-(5'-Phosphoribosyl)-5-amino-4-imidazolecarboxamide <=> Tetrahydrofolate + 1-(5'-Phosphoribosyl)-5-formamido-4-imidazolecarboxamide (R04560, EC 2.1.2.3). Catalysed by phosphoribosylaminoimidazolecarboxamide formyltransferase / IMP cyclohydrolase: purH.
- (2S,3S)-3-Hydroxy-2-methylbutanoyl-CoA <=> 2-Methylacetoacetyl-CoA. (2S,3S)-3-Hydroxy-2-methylbutanoyl-CoA + NAD+ <=> 2-Methylacetoacetyl-CoA + NADH + H+ (R04203, EC 1.1.1.35). Catalysed by 3-hydroxyacyl-CoA dehydrogenase / enoyl-CoA hydratase / 3-hydroxybutyryl-CoA epimerase: FPZ08_12380.
- (2S,3S)-3-Hydroxy-2-methylbutanoyl-CoA <=> 2-Methylbut-2-enoyl-CoA. (2S,3S)-3-Hydroxy-2-methylbutanoyl-CoA <=> 2-Methylbut-2-enoyl-CoA + H2O (R04204, EC 4.2.1.17). Catalysed by 3-hydroxyacyl-CoA dehydrogenase / enoyl-CoA hydratase / 3-hydroxybutyryl-CoA epimerase: FPZ08_12380.
- 2-Octaprenyl-6-methoxy-1,4-benzoquinone <=> 2-Octaprenyl-3-methyl-6-methoxy-1,4-benzoquinone. 2-Octaprenyl-6-methoxy-1,4-benzoquinone + S-Adenosyl-L-methionine <=> 2-Octaprenyl-3-methyl-6-methoxy-1,4-benzoquinone + S-Adenosyl-L-homocysteine (R04990). Catalysed by demethylmenaquinone methyltransferase / 2-methoxy-6-polyprenyl-1,4-benzoquinol methylase: ubiE.
- Ethanol <=> Acetaldehyde. Ethanol + 2 Ferricytochrome c <=> 2 Ferrocytochrome c + Acetaldehyde + 2 H+ (R05198, EC 1.1.2.8). Catalysed by alcohol dehydrogenase (cytochrome c): FPZ08_20360, FPZ08_20370.
- 2-Octaprenyl-3-methyl-5-hydroxy-6-methoxy-1,4-benzoquinone <=> Ubiquinone-8. 2-Octaprenyl-3-methyl-5-hydroxy-6-methoxy-1,4-benzoquinone + S-Adenosyl-L-methionine <=> Ubiquinone-8 + S-Adenosyl-L-homocysteine (R05614, EC 2.1.1.64). Catalysed by 2-polyprenyl-6-hydroxyphenyl methylase / 3-demethylubiquinone-9 3-methyltransferase: FPZ08_09590, ubiG.
- UDP-glucose <=> D-Glucose 1-phosphate. UTP + D-Glucose 1-phosphate <=> Diphosphate + UDP-glucose (R00289, EC 2.7.7.9). Catalysed by UTP--glucose-1-phosphate uridylyltransferase: galU (FPZ08_12705), galU (FPZ08_15110).
- D-Fructose <=> D-Fructose 6-phosphate. ATP + D-Fructose <=> ADP + D-Fructose 6-phosphate (R00760, EC 2.7.1.4). Catalysed by fructokinase: FPZ08_12770.
- Sucrose <=> D-Fructose. Sucrose + H2O <=> D-Fructose + D-Glucose (R00801, EC 3.2.1.20). Catalysed by alpha-glucosidase: FPZ08_00220, FPZ08_00280.
- UDP-glucose <=> alpha,alpha'-Trehalose 6-phosphate. UDP-glucose + alpha-D-Glucose 6-phosphate <=> UDP + alpha,alpha'-Trehalose 6-phosphate (R02737, EC 2.4.1.15). Catalysed by trehalose 6-phosphate synthase: FPZ08_10470.
- alpha,alpha'-Trehalose 6-phosphate <=> alpha,alpha-Trehalose. alpha,alpha'-Trehalose 6-phosphate + H2O <=> alpha,alpha-Trehalose + Orthophosphate (R02778, EC 3.1.3.12). Catalysed by trehalose 6-phosphate phosphatase: otsB (FPZ08_10465).
- Prephytoene diphosphate <=> all-trans-Phytoene + Diphosphate (R07270, EC 2.5.1.32). Catalysed by 15-cis-phytoene synthase: FPZ08_04545.
- Enzyme N6-(dihydrolipoyl)lysine + NAD+ <=> Enzyme N6-(lipoyl)lysine + NADH + H+ (R07618, EC 1.8.1.4). Catalysed by dihydrolipoyl dehydrogenase: lpdA, FPZ08_10930.

Other genes on the map
- FPZ08_01070: hypothetical protein [K01006; EC 2.7.9.1]
- plsX (FPZ08_03875): phosphate acyltransferase PlsX [K03621; EC 2.3.1.274]
- FPZ08_15320: SCP2 domain-containing protein [K24843]

The pathway described above: Biosynthesis of secondary metabolites - Devosia ginsengisoli
KEGG pathway dea01110

Modules complete in this genome
- Valine/isoleucine biosynthesis, pyruvate => valine / 2-oxobutanoate => isoleucine (M00019)
- Cysteine biosynthesis, serine => cysteine (M00021)
- Shikimate pathway, phosphoenolpyruvate + erythrose-4P => chorismate (M00022)
- Tryptophan biosynthesis, chorismate => tryptophan (M00023)
- Leucine biosynthesis, 2-oxoisovalerate => 2-oxoisocaproate (M00432)

Related pathways
- Glycolysis / Gluconeogenesis; Citrate cycle (TCA cycle); Pentose phosphate pathway; Ascorbate and aldarate metabolism; Ubiquinone and other terpenoid-quinone biosynthesis; Arginine biosynthesis; Purine metabolism; Alanine, aspartate and glutamate metabolism; Glycine, serine and threonine metabolism; Monobactam biosynthesis; Cysteine and methionine metabolism; Valine, leucine and isoleucine degradation; Valine, leucine and isoleucine biosynthesis; Lysine biosynthesis; Penicillin and cephalosporin biosynthesis; Carbapenem biosynthesis; Histidine metabolism; Tryptophan metabolism; Phenylalanine, tyrosine and tryptophan biosynthesis; Novobiocin biosynthesis; Phenazine biosynthesis; Phosphonate and phosphinate metabolism; Cyanoamino acid metabolism; Starch and sucrose metabolism; Streptomycin biosynthesis; Glycerophospholipid metabolism; Glyoxylate and dicarboxylate metabolism; Butanoate metabolism; Riboflavin metabolism; Pantothenate and CoA biosynthesis; Porphyrin metabolism; Terpenoid backbone biosynthesis; Carotenoid biosynthesis; Biosynthesis of various plant secondary metabolites; Biosynthesis of enediyne antibiotics
